A KEGG organism pathway
Organism: Acinetobacter baumannii TCDC-AB0715 (Prokaryotes > Bacteria > other Gammaproteobacteria > Acinetobacter)
The steps and any description are KEGG's general ones. This genome's genes are matched to them by orthology.

## Reaction sequence 1
Step 1: Phosphoenolpyruvate + CO2 => Oxaloacetate. Orthophosphate + Oxaloacetate <=> H2O + Phosphoenolpyruvate + CO2 (R00345, EC 4.1.1.31). Catalysed by phosphoenolpyruvate carboxylase: ppc (ABTW07_3854).
Step 2: Oxaloacetate => (S)-Malate. (S)-Malate + NAD+ <=> Oxaloacetate + NADH + H+ (R00342, EC 1.1.1.37). Catalysed by malate dehydrogenase: ABTW07_3437.

## Reaction sequence 2 (genes listed for only part of it)
Step 1: CO2 + D-Ribulose 1,5-bisphosphate => 3-Phospho-D-glycerate. Reaction R00024. No gene is listed for this step.
Step 2: 3-Phospho-D-glycerate => 3-Phospho-D-glyceroyl phosphate. ATP + 3-Phospho-D-glycerate <=> ADP + 3-Phospho-D-glyceroyl phosphate (R01512, EC 2.7.2.3). Catalysed by phosphoglycerate kinase: ABTW07_1807.
Step 3: 3-Phospho-D-glyceroyl phosphate => D-Glyceraldehyde 3-phosphate. D-Glyceraldehyde 3-phosphate + Orthophosphate + NAD+ <=> 3-Phospho-D-glyceroyl phosphate + NADH + H+ (R01061, EC 1.2.1.12). Catalysed by glyceraldehyde 3-phosphate dehydrogenase (phosphorylating): ABTW07_1342, ABTW07_2953.
Step 4: D-Glyceraldehyde 3-phosphate <=> Glycerone phosphate (R01015, EC 5.3.1.1). Catalysed by triosephosphate isomerase (TIM): ABTW07_0376.
Step 5: D-Glyceraldehyde 3-phosphate + Glycerone phosphate => D-Fructose 1,6-bisphosphate. D-Fructose 1,6-bisphosphate <=> Glycerone phosphate + D-Glyceraldehyde 3-phosphate (R01068, EC 4.1.2.13). Catalysed by fructose-bisphosphate aldolase, class II: fba (ABTW07_1809).
Step 6: D-Fructose 1,6-bisphosphate => D-Fructose 6-phosphate. D-Fructose 1,6-bisphosphate + H2O <=> D-Fructose 6-phosphate + Orthophosphate (R00762, EC 3.1.3.11). Catalysed by fructose-1,6-bisphosphatase I: fbp (ABTW07_3011).
Step 7: D-Fructose 6-phosphate + D-Glyceraldehyde 3-phosphate <=> D-Erythrose 4-phosphate + D-Xylulose 5-phosphate (R01067, EC 2.2.1.1). Catalysed by transketolase: ABTW07_1060, ABTW07_1061, ABTW07_1783.
Step 8: D-Erythrose 4-phosphate + Glycerone phosphate => Sedoheptulose 1,7-bisphosphate. Sedoheptulose 1,7-bisphosphate <=> Glycerone phosphate + D-Erythrose 4-phosphate (R01829, EC 4.1.2.13). Catalysed by fructose-bisphosphate aldolase, class II: fba.
Step 9: From the product of step 7: D-Erythrose 4-phosphate + D-Fructose 6-phosphate => Sedoheptulose 7-phosphate + D-Glyceraldehyde 3-phosphate. Sedoheptulose 7-phosphate + D-Glyceraldehyde 3-phosphate <=> D-Erythrose 4-phosphate + D-Fructose 6-phosphate (R08575, EC 2.2.1.2). Catalysed by transaldolase: ABTW07_2457.
Step 10: From the product of step 8: Sedoheptulose 1,7-bisphosphate => Sedoheptulose 7-phosphate. Reaction R01845. No gene is listed for this step.
Step 11: Sedoheptulose 7-phosphate + D-Glyceraldehyde 3-phosphate <=> D-Ribose 5-phosphate + D-Xylulose 5-phosphate (R01641, EC 2.2.1.1). Catalysed by transketolase: ABTW07_1060, ABTW07_1061, ABTW07_1783.
Step 12: D-Ribose 5-phosphate <=> D-Ribulose 5-phosphate (R01056, EC 5.3.1.6). Catalysed by ribose 5-phosphate isomerase A: rpiA (ABTW07_2238).
Step 13: From the product of step 11: D-Xylulose 5-phosphate => D-Ribulose 5-phosphate. D-Ribulose 5-phosphate <=> D-Xylulose 5-phosphate (R01529, EC 5.1.3.1). Catalysed by ribulose-phosphate 3-epimerase: rpe (ABTW07_0681).
Step 14: D-Ribulose 5-phosphate => D-Ribulose 1,5-bisphosphate. Reaction R01523. No gene is listed for this step.

## Further reactions
* (S)-Malate <=> Pyruvate + CO2. (S)-Malate + NADP+ <=> Pyruvate + CO2 + NADPH + H+ (R00216, EC 1.1.1.40). Catalysed by malate dehydrogenase (oxaloacetate-decarboxylating)(NADP+): ABTW07_2729.

Name of this pathway: Carbon fixation in photosynthetic organisms - Acinetobacter baumannii TCDC-AB0715
KEGG pathway abd00710
Class: Metabolism > Energy metabolism

## Modules complete in this genome
* CAM (Crassulacean acid metabolism), dark (M00168)
